One subsystem of Lactobacillus salivarius strain KLW009 (Tjmoutinho/Lactobacillus), a genome-scale metabolic model of Ligilactobacillus salivarius: 3 reactions and 1 gene.
The model file names no subsystems; reactions are grouped by the subsystem or pathway that their identifiers have in BiGG, VMH, KEGG or MetaCyc, so a group may be only a fragment of its pathway.

1. rxn07680, EC 1.1.1.211, 1.1.1.35
   NAD + 3-Hydroxy-OPC8-CoA <=> NADH + H+ + 3-Oxo-OPC8-CoA  (cytosol)
   Genes: 1624__SBML_DOTcSBML_DOT__peg_._1994

2. rxn07688, EC 1.1.1.211, 1.1.1.35
   NAD + 3-Hydroxy-OPC4-CoA <=> NADH + H+ + 3-Oxo-OPC4-CoA  (cytosol)
   Genes: 1624__SBML_DOTcSBML_DOT__peg_._1994

3. rxn07684, EC 1.1.1.211, 1.1.1.35
   NAD + 3-Hydroxy-OPC6-CoA <=> NADH + H+ + 3-Oxo-OPC6-CoA  (cytosol)
   Genes: 1624__SBML_DOTcSBML_DOT__peg_._1994

Subsystem: alpha-Linolenic acid metabolism